Organism: Homo sapiens
Category: Metabolic

Summary:
A triglyceride (TG, triacylglycerol, TAG, or triacylglyceride) is an ester derived from glycerol and three fatty acids. Triglycerides are the main constituents of body fat in humans and other animals, as well as vegetable fat. They are also present in the blood to enable the bidirectional transference of adipose fat and blood glucose from the liver, and are a major component of human skin oils. (Wikipedia) De novo biosynthesis of triglycerides is also known as the phosphatidic acid pathway, and it is mainly associated with the liver and adipose tissue. All membrane-localized enzymes are coloured dark green in the image. First, dihydroxyacetone phosphate (or glycerone phosphate) from glycolysis is used by the cytosolic enzyme glycerol-3-phosphate dehydrogenase [NAD(+)] to synthesize sn-glycerol 3-phosphate. Second, the mitochondrial outer membrane enzyme glycerol-3-phosphate acyltransferase esterifies an acyl-group to the sn-1 position of sn-glycerol 3-phosphate to form 1-acyl-sn-glycerol 3-phosphate (lysophosphatidic acid or LPA). The next three steps are localized to the endoplasmic reticulum membrane. The enzyme 1-acyl-sn-glycerol-3-phosphate acyltransferase converts LPA into phosphatidic acid (1,2-diacyl-sn-glycerol 3-phosphate) by esterifying an acyl-group to the sn-2 position of the glycerol backbone. Next, magnesium-dependent phosphatidate phosphatase catalyzes the conversion of phosphatidic acid into diacylglycerol. Last, the enzyme diacylglycerol O-acyltransferase synthesizes triacylglycerol from diacylglycerol and a fatty acyl-CoA.

Proteins:
Glycerol-3-phosphate acyltransferase 1, mitochondrial (GPAM, Q9HCL2); Glycerol-3-phosphate dehydrogenase [NAD(+)], cytoplasmic (GPD1, P21695); 1-acyl-sn-glycerol-3-phosphate acyltransferase alpha (AGPAT1, Q99943); Diacylglycerol O-acyltransferase 1 (DGAT1, O75907); Phosphatidate phosphatase LPIN1 (LPIN1, Q14693)

Metabolites:
Anteisoheptadecanoyl-CoA; Coenzyme A; DG(21:0/a-17:0/0:0); Dihydroxyacetone phosphate; Glycerol 3-phosphate; Heneicosanoyl-CoA; Hydrogen Ion; LPA(21:0/0:0); NAD; NADH; PA(21:0/a-17:0); Phosphate; TG(21:0/a-17:0/14:0); Tetradecanoyl-CoA; Water

Reactions and transport:
1. NADH + Dihydroxyacetone phosphate + Hydrogen Ion => NAD + Glycerol 3-phosphate; catalysed by Glycerol-3-phosphate dehydrogenase [NAD(+)], cytoplasmic (GPD1)
2. Heneicosanoyl-CoA + Glycerol 3-phosphate => Coenzyme A + LPA(21:0/0:0); catalysed by Glycerol-3-phosphate acyltransferase 1, mitochondrial (GPAM)
3. Anteisoheptadecanoyl-CoA + LPA(21:0/0:0) => Coenzyme A + PA(21:0/a-17:0); catalysed by 1-acyl-sn-glycerol-3-phosphate acyltransferase alpha (AGPAT1)
4. Water + PA(21:0/a-17:0) => DG(21:0/a-17:0/0:0) + Phosphate; catalysed by Phosphatidate phosphatase LPIN1 (LPIN1)
5. DG(21:0/a-17:0/0:0) + Tetradecanoyl-CoA => Coenzyme A + TG(21:0/a-17:0/14:0); catalysed by Diacylglycerol O-acyltransferase 1 (DGAT1)

Linked pathways:
Glycolysis via Dihydroxyacetone phosphate

References:
PMID 18238778, PMID 21873652, PMID 16214399, PMID 8944226, PMID 24549054, PMID 7772607, PMID 14702039, PMID 17974005

Pathway: De Novo Triacylglycerol Biosynthesis TG(21:0/a-17:0/14:0) (SMP0035579, PW036481)